Porphyrin and chlorophyll metabolism in Firmicutes bacterium CAG:227
Subsystem of 1263010.0 (lanl/friendlyNets), a genome-scale metabolic model of Firmicutes bacterium CAG:227. It holds 31 reactions and 21 genes.
The model file names no subsystems; reactions are grouped by the subsystem or pathway that their identifiers have in BiGG, VMH, KEGG or MetaCyc, so a group may be only a fragment of its pathway.

reaction | equation | compartment | EC | gene rule | PMID
rxn03535_c0: ATP:cob(I)yrinic acid-a,c-diamide Cobeta-adenosyltransferase | Cob(I)yrinate diamide + ATP + H+ => Triphosphate + Adenosyl cobyrinate diamide | cytosol | 2.5.1.17 | CDC91297.1 or CDC94784.1 | -
rxn03540_c0: adenosylcobyric acid synthase (glutamine-hydrolysing) | 4 H2O + 4 ATP + 4 L-Glutamine + Adenosyl cobyrinate diamide => 4 ADP + 4 Phosphate + 4 L-Glutamate + 4 H+ + Adenosylcobyric acid | cytosol | 6.3.5.10 | CDC93971.1 | -
rxn06937_c0: L-Glutamate:tRNA(Glu) ligase (AMP-forming) | tRNA-Glu + ATP + L-Glutamate => L-Glutamyl-tRNA-Glu + PPi + AMP + H+ | cytosol | 6.1.1.17, 6.1.1.24 | CDC92582.1 or CDC92582.1 | -
rxn06591_c0: L-glutamate-semialdehyde: NADP+ oxidoreductase(L-glutamyl-tRNA(Glu)-forming) | NADPH + H+ + L-Glutamyl-tRNA-Glu <=> NADP + L-Glutamate1-semialdehyde + tRNA-Glu | cytosol | 1.2.1.70 | CDC94188.1 | -
rxn01629_c0: (S)-4-Amino-5-oxopentanoate 4,5-aminomutase | 5-Aminolevulinate <=> L-Glutamate1-semialdehyde | cytosol | 5.4.3.8 | CDC94195.1 | -
rxn04384_c0: adenosylcobyric acid:(R)-1-aminopropan-2-yl phosphate ligase | (R)-1-Aminopropan-2-yl phosphate + Adenosylcobyric acid + ATP => Adenosyl cobinamide phosphate + ADP + Phosphate + H+ | cytosol | 6.3.1.10 | CDC93973.1 | -
rxn03537_c0: Adenosyl cobinamide phosphate guanyltransferase | GTP + Adenosyl cobinamide phosphate => Adenosylcobinamide-GDP + PPi + H+ | cytosol | 2.7.7.62 | CDC93977.1 | -
rxn03538_c0: Adenosylcobalamin 5'-phosphate synthase | alpha-Ribazole + Adenosylcobinamide-GDP <=> Calomide + H+ + GMP | cytosol | 2.7.8.26 | CDC93976.1 | -
rxn05054_c0: adenosylcobyric acid:(R)-1-aminopropan-2-ol ligase (ADP-forming) | 1-Aminopropan-2-ol + ATP + Adenosylcobyric acid => ADP + Phosphate + H+ + Adenosyl cobinamide | cytosol | 6.3.1.10 | CDC93973.1 | -
rxn03536_c0: Adenosyl cobinamide kinase | Adenosyl cobinamide + ATP => ADP + H+ + Adenosyl cobinamide phosphate | cytosol | 2.7.1.156 | CDC93977.1 | -
rxn04413_c0: rxn04413 | GTP + Adenosyl cobinamide => GDP + H+ + Adenosyl cobinamide phosphate | cytosol | 2.7.1.156 | CDC93977.1 | -
rxn00029_c0: 5-aminolevulinate hydro-lyase (adding 5-aminolevulinate and cyclizing; porphobilinogen-forming) | 2 5-Aminolevulinate => 2 H2O + H+ + Porphobilinogen | cytosol | 4.2.1.24 | CDC94194.1 | -
rxn00060_c0: porphobilinogen:(4-[2-carboxyethyl]-3-[carboxymethyl]pyrrol-2-yl)methyltransferase (hydrolysing) | 4 Porphobilinogen + H2O => Hydroxymethylbilane + 4 NH3 | cytosol | 2.5.1.61, 4.3.1.8 | CDC94191.1 | -
rxn02264_c0: Hydroxymethylbilane hydro-lyase(cyclizing) | Hydroxymethylbilane => UroporphyrinogenIII + H2O | cytosol | 4.2.1.75 | - | -
rxn02287_c0: S-Adenosyl-L-methionine:uroporphyrin-III C-methyltransferase | 2 S-Adenosyl-L-methionine + UroporphyrinogenIII => 2 S-Adenosyl-homocysteine + H+ + Precorrin 2 | cytosol | 2.1.1.107 | - | -
rxn04048_c0: cobalt-precorrin-4 methyltransferase | S-Adenosyl-L-methionine + Cobalt-precorrin 4 <=> S-Adenosyl-homocysteine + Cobalt-precorrin 5 + H+ | cytosol | 2.1.1.133 | CDC94234.1 | -
rxn07587_c0: S-adenosyl-L-methionine:cobalt-precorrin-5B (C1)-methyltransferase | S-Adenosyl-L-methionine + Cobalt-precorrin 5B <=> Cobalt-precorrin 6 + S-Adenosyl-homocysteine + H+ | cytosol | 2.1.1.195 | CDC94238.1 | -
rxn04047_c0: precorrin-3B C17-methyltransferase | Cobalt-precorrin 3 + S-Adenosyl-L-methionine <=> S-Adenosyl-homocysteine + Cobalt-precorrin 4 | cytosol | 2.1.1.131 | CDC94230.1 | -
rxn14270_c0: S-adenosyl-L-methionine:cobalt-factor-II C20-methyltransferase | S-Adenosyl-L-methionine + Cobalt-precorrin 2 <=> Cobalt-factor III + S-Adenosyl-homocysteine + H+ | cytosol | 2.1.1.151 | CDC94236.1 | -
rxn07586_c0: cobalt-precorrin 5A acylhydrolase | H2O + Cobalt-precorrin 5 <=> Cobalt-precorrin 5B + Acetaldehyde | cytosol | 3.7.1.12 | CDC94232.1 | -
rxn02774_c0: S-Adenosyl-L-methionine:uroporphyrin-III C-methyltransferase | Precorrin 2 + NAD => NADH + 2 H+ + Sirohydrochlorin | cytosol | 1.3.1.76 | - | -
rxn04045_c0: sirohydrochlorin cobalt-lyase | Co2+ + Sirohydrochlorin <=> Cobalt-precorrin 2 + 2 H+ | cytosol | 4.99.1.3 | CDC94177.1 | -
rxn02056_c0: S-Adenosyl-L-methionine:uroporphyrin-III C-methyltransferase | Sirohydrochlorin + Fe2+ => 2 H+ + Siroheme | cytosol | 4.99.1.4 | - | -
rxn04385_c0: L-threonine-O-3-phosphate carboxy-lyase | L-Threonine phosphate + H+ => CO2 + (R)-1-Aminopropan-2-yl phosphate | cytosol | 4.1.1.81 | CDC93972.1 | -
rxn04052_c0: precorrin-8X methylmutase | Cobalt-precorrin 8 + 2 H+ <=> Cobyrinate | cytosol | 5.4.1.2, 5.4.99.60 | CDC93968.1 | -
rxn06979_c0: cobyrinate:L-glutamine amido-ligase (ADP-forming) | 2 H2O + 2 ATP + 2 L-Glutamine + Cobyrinate => Cob(II)yrinate diamide + 2 ADP + 2 Phosphate + 2 L-Glutamate + 2 H+ | cytosol | 6.3.5.11 | CDC93979.1 | -
rxn05029_c0: ATP:cobinamide Cobeta-adenosyltransferase | Cobinamide + ATP + H+ => Triphosphate + Adenosyl cobinamide | cytosol | 2.5.1.17 | CDC91297.1 or CDC94784.1 | -
rxn01084_c0: ATP:cob(I)alamin Co-beta-adenosyltransferase | Cbl + ATP => Calomide + Triphosphate | cytosol | 2.5.1.17 | CDC91297.1 or CDC94784.1 | -
rxn02897_c0: Nicotinate-nucleotide:dimethylbenzimidazole phospho-D-ribosyltransferase | Nicotinate ribonucleotide + Dimethylbenzimidazole => H+ + Niacin + alpha-Ribazole 5'-phosphate | cytosol | 2.4.2.21 | - | -
rxn03150_c0: alpha-ribazole 5-phosphate phosphatase | alpha-Ribazole 5'-phosphate + H2O => alpha-Ribazole + Phosphate | cytosol | 3.1.3.73 | CDC93974.1 | -
rxn15940_c0: 7(1)-hydroxychlorophyll-a:NADP+ oxidoreductase | 7(1)-Hydroxychlorophyll a + NADP => Chlorophyll b + NADPH + H+ | cytosol | 1.1.1.294 | - | -